De Novo Triacylglycerol Biosynthesis TG(14:0/20:0/22:4(7Z,10Z,13Z,16Z)) (SMP0016321, PW017196)

Organism: Homo sapiens
Category: Metabolic

Description
A triglyceride (TG, triacylglycerol, TAG, or triacylglyceride) is an ester derived from glycerol and three fatty acids. Triglycerides are the main constituents of body fat in humans and other animals, as well as vegetable fat. They are also present in the blood to enable the bidirectional transference of adipose fat and blood glucose from the liver, and are a major component of human skin oils. (Wikipedia) De novo biosynthesis of triglycerides is also known as the phosphatidic acid pathway, and it is mainly associated with the liver and adipose tissue. All membrane-localized enzymes are coloured dark green in the image. First, dihydroxyacetone phosphate (or glycerone phosphate) from glycolysis is used by the cytosolic enzyme glycerol-3-phosphate dehydrogenase [NAD(+)] to synthesize sn-glycerol 3-phosphate. Second, the mitochondrial outer membrane enzyme glycerol-3-phosphate acyltransferase esterifies an acyl-group to the sn-1 position of sn-glycerol 3-phosphate to form 1-acyl-sn-glycerol 3-phosphate (lysophosphatidic acid or LPA). The next three steps are localized to the endoplasmic reticulum membrane. The enzyme 1-acyl-sn-glycerol-3-phosphate acyltransferase converts LPA into phosphatidic acid (1,2-diacyl-sn-glycerol 3-phosphate) by esterifying an acyl-group to the sn-2 position of the glycerol backbone. Next, magnesium-dependent phosphatidate phosphatase catalyzes the conversion of phosphatidic acid into diacylglycerol. Last, the enzyme diacylglycerol O-acyltransferase synthesizes triacylglycerol from diacylglycerol and a fatty acyl-CoA.

Steps
1. NADH + Dihydroxyacetone phosphate + Hydrogen Ion => NAD + Glycerol 3-phosphate; enzyme: Glycerol-3-phosphate dehydrogenase [NAD(+)], cytoplasmic (GPD1)
2. Tetradecanoyl-CoA + Glycerol 3-phosphate => Coenzyme A + LPA(14:0/0:0); enzyme: Glycerol-3-phosphate acyltransferase 1, mitochondrial (GPAM)
3. Eicosanoyl-CoA + LPA(14:0/0:0) => Coenzyme A + PA(14:0/20:0); enzyme: 1-acyl-sn-glycerol-3-phosphate acyltransferase alpha (AGPAT1)
4. PA(14:0/20:0) + Water => DG(14:0/20:0/0:0) + Phosphate; enzyme: Phosphatidate phosphatase LPIN1 (LPIN1)
5. DG(14:0/20:0/0:0) + Adrenoyl-CoA => Coenzyme A + TG(14:0/20:0/22:4(7Z,10Z,13Z,16Z)); enzyme: Diacylglycerol O-acyltransferase 1 (DGAT1)

Linked pathways
Glycolysis via Dihydroxyacetone phosphate

Proteins
Glycerol-3-phosphate acyltransferase 1, mitochondrial (GPAM, Q9HCL2); Glycerol-3-phosphate dehydrogenase [NAD(+)], cytoplasmic (GPD1, P21695); 1-acyl-sn-glycerol-3-phosphate acyltransferase alpha (AGPAT1, Q99943); Diacylglycerol O-acyltransferase 1 (DGAT1, O75907); Phosphatidate phosphatase LPIN1 (LPIN1, Q14693)

Metabolites
Adrenoyl-CoA; Coenzyme A; DG(14:0/20:0/0:0); Dihydroxyacetone phosphate; Eicosanoyl-CoA; Glycerol 3-phosphate; Hydrogen Ion; LPA(14:0/0:0); NAD; NADH; PA(14:0/20:0); Phosphate; TG(14:0/20:0/22:4(7Z,10Z,13Z,16Z)); Tetradecanoyl-CoA; Water

References
PMID 18238778, PMID 21873652, PMID 16214399, PMID 8944226, PMID 24549054, PMID 7772607, PMID 14702039, PMID 17974005